A KEGG organism pathway
Organism: Bacillus paramycoides JYZ-SD5 (Prokaryotes > Bacteria > Bacilli > Caryophanales)
Projected from a reference pathway through KEGG orthologs, so not all of it need apply to this organism.
Only part of this genome's gene assignments is listed here. (part 2 of 2)

Further reactions
GTP <=> (8S)-3',8-Cyclo-7,8-dihydroguanosine 5'-triphosphate. GTP + S-Adenosyl-L-methionine + Reduced acceptor <=> (8S)-3',8-Cyclo-7,8-dihydroguanosine 5'-triphosphate + 5'-Deoxyadenosine + L-Methionine + Acceptor (R09394, EC 4.1.99.22). Catalysed by GTP 3',8-cyclase: moaA (AAG068_10370), moaA (AAG068_17525), moaA (AAG068_23660).
L-Serine <=> Pyruvate. L-Serine <=> Pyruvate + Ammonia (R00220, EC 4.3.1.19). Catalysed by threonine dehydratase: ilvA.
8-Amino-7-(carboxyamino)nonanoate <=> Dethiobiotin. 8-Amino-7-(carboxyamino)nonanoate + ATP <=> Dethiobiotin + ADP + Orthophosphate (R12934, EC 6.3.3.3). Catalysed by dethiobiotin synthetase: bioD.
D-Glucose 1-phosphate <=> CDP-glucose. CTP + D-Glucose 1-phosphate <=> Diphosphate + CDP-glucose (R00956, EC 2.7.7.33). Catalysed by glucose-1-phosphate cytidylyltransferase: rfbF (AAG068_16675).
Xanthosine 5'-phosphate <=> GMP. ATP + Xanthosine 5'-phosphate + Ammonia <=> AMP + Diphosphate + GMP (R01230, EC 6.3.5.2). Catalysed by GMP synthase (glutamine-hydrolysing): guaA (AAG068_01535).
Xanthosine 5'-phosphate <=> GMP. ATP + Xanthosine 5'-phosphate + L-Glutamine + H2O <=> AMP + Diphosphate + GMP + L-Glutamate (R01231, EC 6.3.5.2). Catalysed by GMP synthase (glutamine-hydrolysing): guaA.
Agmatine <=> Putrescine. Agmatine + H2O <=> Putrescine + Urea (R01157, EC 3.5.3.11). Catalysed by agmatinase: speB (AAG068_26795).
Adenylyl sulfate <=> 3'-Phosphoadenylyl sulfate. ATP + Adenylyl sulfate <=> ADP + 3'-Phosphoadenylyl sulfate (R00509, EC 2.7.1.25). Catalysed by adenylylsulfate kinase: cysC (AAG068_07180).
Phenylpyruvate <=> L-Phenylalanine. L-Phenylalanine + 2-Oxoglutarate <=> Phenylpyruvate + L-Glutamate (R00694, EC 2.6.1.1, 2.6.1.9). Catalysed by aspartate aminotransferase: aspB; histidinol-phosphate aminotransferase: hisC.
Nitrite <=> Ammonia. Ammonia + 3 NAD+ + 2 H2O <=> Nitrite + 3 NADH + 3 H+ (R00787, EC 1.7.1.4). Catalysed by nitrite reductase [NAD(P)H] large subunit: nirB (AAG068_10425).
Nitrite <=> Ammonia. Ammonia + 3 NADP+ + 2 H2O <=> Nitrite + 3 NADPH + 3 H+ (R00789, EC 1.7.1.4). Catalysed by nitrite reductase [NAD(P)H] large subunit: nirB.
Ubiquinone + NADH + H+ => Ubiquinol + NAD+. Ubiquinone + NADH + H+ + 4 H+ <=> Ubiquinol + NAD+ + 4 H+ (R11945, EC 7.1.1.2). Catalysed by NADH-quinone oxidoreductase subunit D: nuoD (AAG068_26420); NADH-quinone oxidoreductase subunit H: nuoH (AAG068_26415); NADH-quinone oxidoreductase subunit L: nuoL (AAG068_26395).
D-Ribose 5-phosphate + D-Glyceraldehyde 3-phosphate + L-Glutamine <=> Pyridoxal phosphate. D-Ribose 5-phosphate + D-Glyceraldehyde 3-phosphate + L-Glutamine <=> Pyridoxal phosphate + L-Glutamate + 3 H2O + Orthophosphate (R10089, EC 4.3.3.6). Catalysed by pyridoxal 5'-phosphate synthase pdxS subunit: pdxS (AAG068_00075).
2-Oxoadipate <=> Glutaryl-CoA. 2-Oxoadipate + CoA + NAD+ <=> Glutaryl-CoA + CO2 + NADH + H+ (R01933, EC 1.2.1.-). Catalysed by dihydrolipoyl dehydrogenase: lpdA.
N8,N'8-Citryl-bis(spermidine) <=> N1-(3,4-Dihydroxybenzoyl)-N8,N'8-citryl-bis(spermidine). N8,N'8-Citryl-bis(spermidine) + 3,4-Dihydroxybenzoyl-[aryl-carrier protein] <=> N1-(3,4-Dihydroxybenzoyl)-N8,N'8-citryl-bis(spermidine) + Aryl-carrier protein (R12600). Catalysed by petrobactin synthase: asbE (AAG068_09675).
N-Citryl-spermidine + 3,4-Dihydroxybenzoyl-[aryl-carrier protein] <=> N1-(3,4-Dihydroxybenzoyl)-N8-citryl spermidine. N-Citryl-spermidine + 3,4-Dihydroxybenzoyl-[aryl-carrier protein] <=> N1-(3,4-Dihydroxybenzoyl)-N8-citryl spermidine + Aryl-carrier protein (R12597). Catalysed by petrobactin synthase: asbE.
N1-(3,4-Dihydroxybenzoyl)-N8,N'8-citryl-bis(spermidine) <=> Petrobactin. N1-(3,4-Dihydroxybenzoyl)-N8,N'8-citryl-bis(spermidine) + 3,4-Dihydroxybenzoyl-[aryl-carrier protein] <=> Petrobactin + Aryl-carrier protein (R12601). Catalysed by petrobactin synthase: asbE.
Malonyl-[acyl-carrier protein] + Hexadecanoyl-[acp] <=> 3-Oxostearoyl-[acp]. Hexadecanoyl-[acp] + Malonyl-[acyl-carrier protein] <=> 3-Oxostearoyl-[acp] + Acyl-carrier protein + CO2 (R07762, EC 2.3.1.179). Catalysed by 3-oxoacyl-[acyl-carrier-protein] synthase II: fabF.
Propanoyl-CoA <=> Propanoyl phosphate. Propanoyl-CoA + Orthophosphate <=> Propanoyl phosphate + CoA (R00921, EC 2.3.1.8). Catalysed by phosphate acetyltransferase: pta.
Fumarate <=> L-Aspartate. L-Aspartate <=> Fumarate + Ammonia (R00490, EC 4.3.1.1). Catalysed by aspartate ammonia-lyase: aspA (AAG068_03140), aspA (AAG068_08800), aspA (AAG068_15235).
(4R)-4-Hydroxy-2-oxoglutarate <=> L-erythro-4-Hydroxyglutamate. L-erythro-4-Hydroxyglutamate + 2-Oxoglutarate <=> (4R)-4-Hydroxy-2-oxoglutarate + L-Glutamate (R05052, EC 2.6.1.1). Catalysed by aspartate aminotransferase: aspB.
Glyoxylate <=> Glycolate. Glycolate + Acceptor <=> Glyoxylate + Reduced acceptor (R00476, EC 1.1.99.14). Catalysed by glycolate dehydrogenase FAD-linked subunit: glcD.
Ammonia <=> Hydroxylamine. Ammonia + NAD+ + H2O <=> Hydroxylamine + NADH + H+ (R00143, EC 1.7.99.1). Catalysed by hydroxylamine reductase: hcp (AAG068_16925).
Pyruvate <=> Acetyl-CoA. Pyruvate + CoA + NAD+ <=> Acetyl-CoA + CO2 + NADH + H+ (R00209, EC 1.2.1.104). Catalysed by pyruvate dehydrogenase E1 component subunit beta: pdhB (AAG068_19920); dihydrolipoyl dehydrogenase: lpdA.
Pyruvate <=> L-Cysteine. L-Cysteine + H2O <=> Hydrogen sulfide + Pyruvate + Ammonia (R00782, EC 4.4.1.13). Catalysed by cysteine-S-conjugate beta-lyase: metC.
L-Cystine <=> Thiocysteine. L-Cystine + H2O <=> Pyruvate + Ammonia + Thiocysteine (R02408, EC 4.4.1.13). Catalysed by cysteine-S-conjugate beta-lyase: metC.
L-Cysteate <=> 3-Sulfopyruvate. L-Cysteate + 2-Oxoglutarate <=> 3-Sulfopyruvate + L-Glutamate (R02433, EC 2.6.1.1). Catalysed by aspartate aminotransferase: aspB.
D-Alanine <=> O-D-Alanyl-poly(ribitol phosphate). ATP + D-Alanine + Poly(ribitol phosphate) <=> AMP + Diphosphate + O-D-Alanyl-poly(ribitol phosphate) (R02718, EC 6.1.1.13). Catalysed by D-alanine--poly(phosphoribitol) ligase subunit 1: dltA (AAG068_06925); D-alanine--poly(phosphoribitol) ligase subunit 2: dltC (AAG068_06915).
3-Sulfinylpyruvate <=> 3-Sulfino-L-alanine. 3-Sulfino-L-alanine + 2-Oxoglutarate <=> 3-Sulfinylpyruvate + L-Glutamate (R02619, EC 2.6.1.1). Catalysed by aspartate aminotransferase: aspB.
Mercaptopyruvate <=> L-Cysteine. L-Cysteine + 2-Oxoglutarate <=> Mercaptopyruvate + Glutamate (R00896, EC 2.6.1.1). Catalysed by aspartate aminotransferase: aspB.
2-Oxoglutarate <=> Succinyl-CoA. 2-Oxoglutarate + CoA + NAD+ <=> Succinyl-CoA + CO2 + NADH + H+ (R08549, EC 1.2.1.105). Catalysed by 2-oxoglutarate dehydrogenase E1 component: odhA (AAG068_06400); dihydrolipoyl dehydrogenase: lpdA.
Itaconate <=> Itaconyl-CoA. ATP + Itaconate + CoA <=> ADP + Orthophosphate + Itaconyl-CoA (R02404, EC 6.2.1.5). Catalysed by succinyl-CoA synthetase alpha subunit: sucD; succinyl-CoA synthetase beta subunit: sucC.
2-Deoxy-5-keto-D-gluconic acid 6-phosphate <=> 2-Deoxy-5-keto-D-gluconic acid. 2-Deoxy-5-keto-D-gluconic acid + ATP <=> 2-Deoxy-5-keto-D-gluconic acid 6-phosphate + ADP (R05661, EC 2.7.1.92). Catalysed by 5-dehydro-2-deoxygluconokinase: iolC (AAG068_12355).
Guanine <=> GMP. GMP + Diphosphate <=> Guanine + 5-Phospho-alpha-D-ribose 1-diphosphate (R01229, EC 2.4.2.8). Catalysed by hypoxanthine phosphoribosyltransferase: hpt (AAG068_00365), hpt (AAG068_24145).
Xanthine <=> Xanthosine 5'-phosphate. Xanthosine 5'-phosphate + Diphosphate <=> Xanthine + 5-Phospho-alpha-D-ribose 1-diphosphate (R02142, EC 2.4.2.8). Catalysed by hypoxanthine phosphoribosyltransferase: hpt.
IMP <=> Hypoxanthine. IMP + Diphosphate <=> Hypoxanthine + 5-Phospho-alpha-D-ribose 1-diphosphate (R01132, EC 2.4.2.8). Catalysed by hypoxanthine phosphoribosyltransferase: hpt.
IMP <=> GMP. IMP + Ammonia + NADP+ <=> GMP + NADPH + H+ (R01134, EC 1.7.1.7). Catalysed by GMP reductase: guaC (AAG068_27245).
3-Methyl-2-oxobutanoic acid <=> L-Valine. L-Valine + H2O + NAD+ <=> 3-Methyl-2-oxobutanoic acid + Ammonia + NADH + H+ (R01434, EC 1.4.1.9). Catalysed by leucine dehydrogenase: AAG068_20900.
3-Methyl-2-oxobutanoic acid <=> [Dihydrolipoyllysine-residue (2-methylpropanoyl)transferase] S-(2-methylpropanoyl)dihydrolipoyllysine. 3-Methyl-2-oxobutanoic acid + Enzyme N6-(lipoyl)lysine <=> [Dihydrolipoyllysine-residue (2-methylpropanoyl)transferase] S-(2-methylpropanoyl)dihydrolipoyllysine + CO2 (R01701, EC 1.2.4.4). Catalysed by 2-oxoisovalerate dehydrogenase E1 component subunit alpha: bfmBAA.
2-Oxobutanoate <=> 2-(alpha-Hydroxypropyl)thiamine diphosphate. 2-Oxobutanoate + Thiamin diphosphate <=> 2-(alpha-Hydroxypropyl)thiamine diphosphate + CO2 (R10996, EC 1.2.4.4). Catalysed by 2-oxoisovalerate dehydrogenase E1 component subunit alpha: bfmBAA.
2-(alpha-Hydroxypropyl)thiamine diphosphate <=> Enzyme N6-(S-propyldihydrolipoyl)lysine. 2-(alpha-Hydroxypropyl)thiamine diphosphate + Enzyme N6-(lipoyl)lysine <=> Enzyme N6-(S-propyldihydrolipoyl)lysine + Thiamin diphosphate (R10997, EC 1.2.4.4). Catalysed by 2-oxoisovalerate dehydrogenase E1 component subunit alpha: bfmBAA.
(S)-3-Methyl-2-oxopentanoic acid <=> L-Isoleucine. L-Isoleucine + NAD+ + H2O <=> (S)-3-Methyl-2-oxopentanoic acid + Ammonia + NADH + H+ (R02196, EC 1.4.1.9). Catalysed by leucine dehydrogenase: AAG068_20900.
(S)-3-Methyl-2-oxopentanoic acid <=> [Dihydrolipoyllysine-residue (2-methylpropanoyl)transferase] S-(2-methylbutanoyl)dihydrolipoyllysine. (S)-3-Methyl-2-oxopentanoic acid + Enzyme N6-(lipoyl)lysine <=> [Dihydrolipoyllysine-residue (2-methylpropanoyl)transferase] S-(2-methylbutanoyl)dihydrolipoyllysine + CO2 (R04225, EC 1.2.4.4). Catalysed by 2-oxoisovalerate dehydrogenase E1 component subunit alpha: bfmBAA.
D-Fructose 1-phosphate <=> D-Fructose 1,6-bisphosphate. ATP + D-Fructose 1-phosphate <=> ADP + D-Fructose 1,6-bisphosphate (R13203, EC 2.7.1.56). Catalysed by 1-phosphofructokinase: pfkB (AAG068_18210).
alpha-D-Glucose 6-phosphate <=> alpha-D-Glucose. Protein N(pi)-phospho-L-histidine + D-Glucose <=> Protein histidine + alpha-D-Glucose 6-phosphate (R02738, EC 2.7.1.199). Catalysed by glucose PTS system EIICBA or EIICB component: ptsG (AAG068_20325).
dUDP <=> dUMP. ATP + dUMP <=> ADP + dUDP (R02098, EC 2.7.4.9). Catalysed by dTMP kinase: tmk.
Uroporphyrinogen I <=> Coproporphyrinogen I. Uroporphyrinogen I <=> Coproporphyrinogen I + 4 CO2 (R04972, EC 4.1.1.37). Catalysed by uroporphyrinogen decarboxylase: hemE.
Heme <=> Heme O. Heme + H2O + trans,trans-Farnesyl diphosphate <=> Heme O + Diphosphate (R07411, EC 2.5.1.141). Catalysed by heme o synthase: ctaB (AAG068_19785).
alpha-D-Ribose 1-phosphate <=> D-Ribose 5-phosphate (R01057, EC 5.4.2.7). Catalysed by phosphopentomutase: deoB (AAG068_20525).
UMP <=> Uracil. UMP + Diphosphate <=> Uracil + 5-Phospho-alpha-D-ribose 1-diphosphate (R00966, EC 2.4.2.9). Catalysed by pyrimidine operon attenuation protein / uracil phosphoribosyltransferase: pyrR (AAG068_19515).
myo-Inositol <=> 2,4,6/3,5-Pentahydroxycyclohexanone. myo-Inositol + NAD+ <=> 2,4,6/3,5-Pentahydroxycyclohexanone + NADH + H+ (R01183, EC 1.1.1.18). Catalysed by myo-inositol 2-dehydrogenase / D-chiro-inositol 1-dehydrogenase: iolG (AAG068_12350).
Links Menaquinol and Menaquinone. 2 Menaquinol + Oxygen + n H+ <=> 2 Menaquinone + 2 H2O + n H+ (R09492, EC 7.1.1.5). Catalysed by cytochrome aa3-600 menaquinol oxidase subunit III: qoxC (AAG068_03615).
Links Ubiquinol and Ubiquinone. 2 Ubiquinol + Oxygen + 4 H+ <=> 2 Ubiquinone + 2 H2O + 4 H+ (R11325, EC 7.1.1.7). Catalysed by cytochrome bd ubiquinol oxidase subunit I: cydA (AAG068_09465), cydA (AAG068_24020), cydA (AAG068_26040).
UDP-N-acetylmuramoyl-L-alanyl-gamma-D-glutamyl-meso-2,6-diaminopimelate <=> UDP-N-acetylmuramoyl-L-alanyl-D-glutamyl-6-carboxy-L-lysyl-D-alanyl-D-alanine. ATP + UDP-N-acetylmuramoyl-L-alanyl-gamma-D-glutamyl-meso-2,6-diaminopimelate + D-Alanyl-D-alanine <=> ADP + Orthophosphate + UDP-N-acetylmuramoyl-L-alanyl-D-glutamyl-6-carboxy-L-lysyl-D-alanyl-D-alanine (R04617, EC 6.3.2.10). Catalysed by UDP-N-acetylmuramoyl-tripeptide--D-alanyl-D-alanine ligase: murF (AAG068_01345).
4-Methyl-2-oxopentanoate <=> L-Leucine. L-Leucine + H2O + NAD+ <=> 4-Methyl-2-oxopentanoate + Ammonia + NADH + H+ (R01088, EC 1.4.1.9). Catalysed by leucine dehydrogenase: AAG068_20900.
Links Enzyme N6-(lipoyl)lysine + 4-Methyl-2-oxopentanoate and [Dihydrolipoyllysine-residue (2-methylpropanoyl)transferase] S-(3-methylbutanoyl)dihydrolipoyllysine. 4-Methyl-2-oxopentanoate + Enzyme N6-(lipoyl)lysine <=> [Dihydrolipoyllysine-residue (2-methylpropanoyl)transferase] S-(3-methylbutanoyl)dihydrolipoyllysine + CO2 (R01702, EC 1.2.4.4). Catalysed by 2-oxoisovalerate dehydrogenase E1 component subunit alpha: bfmBAA.
7,8-Diaminononanoate <=> 8-Amino-7-(carboxyamino)nonanoate. 7,8-Diaminononanoate + CO2 <=> 8-Amino-7-(carboxyamino)nonanoate (R12933, EC 6.3.3.3). Catalysed by dethiobiotin synthetase: bioD.
Propanoate <=> Propanoyl phosphate. ATP + Propanoate <=> ADP + Propanoyl phosphate (R01353, EC 2.7.2.1). Catalysed by acetate kinase: ackA.
D-Tagatose 6-phosphate <=> D-Tagatose 1,6-bisphosphate. D-Tagatose 6-phosphate + ATP <=> D-Tagatose 1,6-bisphosphate + ADP (R03236, EC 2.7.1.11). Catalysed by 6-phosphofructokinase 1: pfkA.
D-Tagatose 6-phosphate <=> D-Tagatose 1,6-bisphosphate. CTP + D-Tagatose 6-phosphate <=> CDP + D-Tagatose 1,6-bisphosphate (R03237, EC 2.7.1.11). Catalysed by 6-phosphofructokinase 1: pfkA.
D-Tagatose 6-phosphate <=> D-Tagatose 1,6-bisphosphate. UTP + D-Tagatose 6-phosphate <=> UDP + D-Tagatose 1,6-bisphosphate (R03238, EC 2.7.1.11). Catalysed by 6-phosphofructokinase 1: pfkA.
D-Tagatose 6-phosphate <=> D-Tagatose 1,6-bisphosphate. ITP + D-Tagatose 6-phosphate <=> IDP + D-Tagatose 1,6-bisphosphate (R03239, EC 2.7.1.11). Catalysed by 6-phosphofructokinase 1: pfkA.
3,4-Dihydroxymandelaldehyde <=> 3,4-Dihydroxyphenylethyleneglycol. 3,4-Dihydroxyphenylethyleneglycol + NAD+ <=> 3,4-Dihydroxymandelaldehyde + NADH + H+ (R04880, EC 1.1.1.1). Catalysed by acetaldehyde dehydrogenase / alcohol dehydrogenase: adhE.
N-Acetyl-D-glucosamine 6-phosphate <=> D-Glucosamine 6-phosphate. N-Acetyl-D-glucosamine 6-phosphate + H2O <=> D-Glucosamine 6-phosphate + Acetate (R02059, EC 3.5.1.25). Catalysed by N-acetylglucosamine-6-phosphate deacetylase: nagA (AAG068_20350).
N-Acetyl-D-glucosamine 6-phosphate <=> N-Acetylmuramic acid 6-phosphate. (R)-Lactate + N-Acetyl-D-glucosamine 6-phosphate <=> N-Acetylmuramic acid 6-phosphate + H2O (R08555, EC 4.2.1.126). Catalysed by N-acetylmuramic acid 6-phosphate etherase: murQ (AAG068_04300).
Cys-Gly <=> Glycine + L-Cysteine. Cys-Gly + H2O <=> L-Cysteine + Glycine (R00899, EC 3.4.11.1, 3.4.13.-). Catalysed by leucyl aminopeptidase: pepA (AAG068_24690); dipeptidase D: pepD (AAG068_12220).
R-S-Cysteinylglycine <=> S-Substituted L-cysteine. R-S-Cysteinylglycine + H2O <=> S-Substituted L-cysteine + Glycine (R04951, EC 3.4.11.1, 3.4.13.-). Catalysed by leucyl aminopeptidase: pepA; dipeptidase D: pepD.
Glutathione disulfide <=> Glutathione. Hydrogen peroxide + 2 Glutathione <=> Glutathione disulfide + 2 H2O (R00274, EC 1.11.1.9). Catalysed by glutathione peroxidase: bsaA (AAG068_10325).
Ethanol <=> Acetaldehyde. Ethanol + NAD+ <=> Acetaldehyde + NADH + H+ (R00754, EC 1.1.1.1). Catalysed by acetaldehyde dehydrogenase / alcohol dehydrogenase: adhE.
Butanal <=> Butanoyl-CoA. Butanal + CoA + NAD+ <=> Butanoyl-CoA + NADH + H+ (R01172, EC 1.2.1.10). Catalysed by acetaldehyde dehydrogenase / alcohol dehydrogenase: adhE.
Butanoylphosphate <=> Butanoyl-CoA. Butanoyl-CoA + Orthophosphate <=> CoA + Butanoylphosphate (R01174, EC 2.3.1.19). Catalysed by phosphate butyryltransferase: yqiS (AAG068_20905).
Nicotinamide D-ribonucleotide <=> NAD+. ATP + Nicotinamide D-ribonucleotide <=> Diphosphate + NAD+ (R00137, EC 2.7.7.18). Catalysed by nicotinate-nucleotide adenylyltransferase: nadD.
2-Deoxy-D-ribose 1-phosphate <=> 2-Deoxy-D-ribose 5-phosphate (R02749, EC 5.4.2.7). Catalysed by phosphopentomutase: deoB.
UDP-N-acetylmuramoyl-L-alanyl-gamma-D-glutamyl-L-lysine <=> UDPMurNAc(oyl-L-Ala-D-gamma-Glu-L-Lys-D-Ala-D-Ala). ATP + UDP-N-acetylmuramoyl-L-alanyl-gamma-D-glutamyl-L-lysine + D-Alanyl-D-alanine <=> ADP + Orthophosphate + UDPMurNAc(oyl-L-Ala-D-gamma-Glu-L-Lys-D-Ala-D-Ala) (R04573, EC 6.3.2.10). Catalysed by UDP-N-acetylmuramoyl-tripeptide--D-alanyl-D-alanine ligase: murF.
Glutaminyl-tRNA <=> L-Glutamyl-tRNA(Gln). Glutaminyl-tRNA + L-Glutamate + Orthophosphate + ADP <=> L-Glutamyl-tRNA(Gln) + L-Glutamine + ATP + H2O (R03905, EC 6.3.5.7). Catalysed by aspartyl-tRNA(Asn)/glutamyl-tRNA(Gln) amidotransferase subunit B: gatB (AAG068_01935).
L-Glutamyl-tRNA(Gln) <=> L-Glutamate. ATP + L-Glutamate + tRNA(Gln) <=> AMP + Diphosphate + L-Glutamyl-tRNA(Gln) (R03651, EC 6.1.1.24). Catalysed by nondiscriminating glutamyl-tRNA synthetase: gltX.
2-Aminoethylphosphonate <=> Phosphonoacetaldehyde. 2-Aminoethylphosphonate + Pyruvate <=> Phosphonoacetaldehyde + L-Alanine (R04152, EC 2.6.1.37). Catalysed by 2-aminoethylphosphonate-pyruvate transaminase: phnW (AAG068_06700).
L-Selenocystathionine <=> Selenohomocysteine. L-Selenocystathionine + H2O <=> Selenohomocysteine + Ammonia + Pyruvate (R04941, EC 4.4.1.13). Catalysed by cysteine-S-conjugate beta-lyase: metC.
Selenohomocysteine <=> L-Selenomethionine. Selenohomocysteine + 5-Methyltetrahydropteroyltri-L-glutamate <=> L-Selenomethionine + Tetrahydropteroyltri-L-glutamate (R09365, EC 2.1.1.14). Catalysed by 5-methyltetrahydropteroyltriglutamate--homocysteine methyltransferase: metE.
trans-3-Chloroallyl aldehyde <=> trans-3-Chloro-2-propene-1-ol. trans-3-Chloro-2-propene-1-ol + NAD+ <=> trans-3-Chloroallyl aldehyde + NADH + H+ (R05233, EC 1.1.1.1). Catalysed by acetaldehyde dehydrogenase / alcohol dehydrogenase: adhE.
cis-3-Chloroallyl aldehyde <=> cis-3-Chloro-2-propene-1-ol. cis-3-Chloro-2-propene-1-ol + NAD+ <=> cis-3-Chloroallyl aldehyde + NADH + H+ (R05234, EC 1.1.1.1). Catalysed by acetaldehyde dehydrogenase / alcohol dehydrogenase: adhE.
1D-chiro-Inositol <=> 1-Keto-D-chiro-inositol. 1D-chiro-Inositol + NAD+ <=> 1-Keto-D-chiro-inositol + NADH + H+ (R09951, EC 1.1.1.369). Catalysed by myo-inositol 2-dehydrogenase / D-chiro-inositol 1-dehydrogenase: iolG.
Acyl-[acyl-carrier protein] + Malonyl-[acyl-carrier protein] <=> 3-Oxoacyl-[acyl-carrier protein] + CO2 + Acyl-carrier protein (R02768, EC 2.3.1.179). Catalysed by 3-oxoacyl-[acyl-carrier-protein] synthase II: fabF.

Other genes on the map
atpE (AAG068_26485): F-type H+-transporting ATPase subunit c [K02110]
atpA (AAG068_26470): F-type H+/Na+-transporting ATPase subunit alpha [K02111; EC 7.1.2.2, 7.2.2.1]
atpC (AAG068_26455): F-type H+-transporting ATPase subunit epsilon [K02114]
coxB (AAG068_19780): cytochrome c oxidase subunit II [K02275; EC 7.1.1.9]
ctaF (AAG068_19765): cytochrome c oxidase subunit IV [K02277; EC 7.1.1.9]

Name of this pathway: Metabolic pathways - Bacillus paramycoides JYZ-SD5
KEGG pathway bpay01100

Modules complete in this genome
De novo purine biosynthesis, PRPP + glutamine => IMP (M00048)
Citrate cycle, second carbon oxidation, 2-oxoglutarate => oxaloacetate (M00011)
Cytochrome c oxidase, prokaryotes (M00155)
Cytochrome aa3-600 menaquinol oxidase (M00416)
Isoleucine biosynthesis, threonine => 2-oxobutanoate => isoleucine (M00570)
Pimeloyl-ACP biosynthesis, BioC-BioH pathway, malonyl-ACP => pimeloyl-ACP (M00572)
F-type ATPase, prokaryotes and chloroplasts (M00157)
Phosphate acetyltransferase-acetate kinase pathway, acetyl-CoA => acetate (M00579)
Glycogen biosynthesis, glucose-1P => glycogen/starch (M00854)
UDP-GlcNAc biosynthesis, prokaryotes, Fru-6P => UDP-GlcNAc (M00909)
UDP-MurNAc biosynthesis, Fru-6P => UDP-MurNAc (M00995)
PreQ1 biosynthesis, GTP => 7-Aminomethyl-7-deazaguanine (M00988)
